Polyketide sugar unit biosynthesis - Prosthecochloris sp. SCSIO W1103
KEGG pathway proi00523
Organism: Prosthecochloris sp. SCSIO W1103 (Prokaryotes > Bacteria > Chlorobiota > Prosthecochloris)
The steps and any description are KEGG's general ones. This genome's genes are matched to them by orthology.
Only part of this genome's gene assignments is listed here.
Class: Metabolism > Metabolism of terpenoids and polyketides

[dTDP-L-Rha biosynthesis, Glc-1P => dTDP-L-Rha (module M00793, complete in this genome)]
1. D-Glucose 1-phosphate => dTDP-glucose. dTTP + D-Glucose 1-phosphate <=> Diphosphate + dTDP-glucose (R02328, EC 2.7.7.24). Catalysed by glucose-1-phosphate thymidylyltransferase: rfbA (OO005_02855), OO005_04330.
2. dTDP-glucose => dTDP-4-oxo-6-deoxy-D-glucose. dTDP-glucose <=> dTDP-4-oxo-6-deoxy-D-glucose + H2O (R06513, EC 4.2.1.46). Catalysed by dTDP-glucose 4,6-dehydratase: rfbB (OO005_02870).
3. dTDP-4-oxo-6-deoxy-D-glucose <=> dTDP-4-dehydro-beta-L-rhamnose (R06514, EC 5.1.3.13). Catalysed by dTDP-4-dehydrorhamnose 3,5-epimerase: rfbC (OO005_02865).
4. dTDP-4-dehydro-beta-L-rhamnose => dTDP-L-rhamnose. dTDP-L-rhamnose + NADP+ <=> dTDP-4-dehydro-beta-L-rhamnose + NADPH + H+ (R02777, EC 1.1.1.133). Catalysed by dTDP-4-dehydrorhamnose reductase: rfbD (OO005_02965).

[Modules complete in this genome]
* dTDP-L-Rha biosynthesis, Glc-1P => dTDP-L-Rha (M00793)
